quercetin gentiotetraside biosynthesis in an organism or community that the file does not name
Subsystem of metaCycRxns (SysBioChalmers/RAVEN), a genome-scale metabolic model of an organism or community that the file does not name. It holds 4 reactions.

1. RXN1F-462, EC 2.4.1.91
   UDP-glucose + Quercetin → 2-(3,4-dihydroxyphenyl)-3-(beta-D-glucopyranosyloxy)-5-hydroxy-4-oxo-4H-chromen-7-olate + H+ + UDP

2. quercetin-3-glucoside 1,6-glucosyltransferase (RXN-13797)
   UDP-glucose + 2-(3,4-dihydroxyphenyl)-3-(beta-D-glucopyranosyloxy)-5-hydroxy-4-oxo-4H-chromen-7-olate → quercetin-3-gentiobioside + UDP
   Evidence: PMID 19561332

3. quercetin-3-gentiobioside 1,6-glucosyltransferase (RXN-13798)
   UDP-glucose + quercetin-3-gentiobioside → quercetin-3-gentiotrioside + H+ + UDP
   Evidence: PMID 19561332

4. quercetin-3-gentiotioside 1,6-glucosyltransferase (RXN-13799)
   UDP-glucose + quercetin-3-gentiotrioside → quercetin-3-gentiotetraside + H+ + UDP
   Evidence: PMID 19561332